One subsystem of Path2Models BMID000000142406, a genome-scale metabolic model of Escherichia coli (strain ATCC 33849 / DSM 4235 / NCIB 12045 / K12 / DH1): 4 reactions and 3 genes.
The model assigns no subsystems; reactions are grouped by the KEGG pathway of their KEGG reaction, so a group may be only a fragment of its pathway. Arrows are two-way because the pipeline did not curate directions.

1. Digalactosylceramide galactohydrolase, EC 3.2.1.22
   H2O + lactosyl-N-acylsphingosine <=> D-galactosyl-N-acylsphingosine + D-galactopyranose  (intracellular)
   Genes: EcDH1_3873

2. Sulfatide sulfohydrolase, EC 3.1.6.1, 3.1.6.8
   2 H(+) + D-galactosyl-N-acylsphingosine + sulfate <=> galactosylceramide sulfate + H2O  (intracellular)
   Genes: EcDH1_4178

3. R06099, EC 3.2.1.23
   H2O + lactosyl-N-acylsphingosine <=> beta-D-glucosyl-(1<->1)-ceramide + D-galactopyranose  (intracellular)
   Genes: EcDH1_3262

4. UDP-galactose:beta-D-glucosyl-(1<->1)-ceramide beta-1,4-galactosyltransferase, EC 2.4.1.274, 2.4.1.275
   H(+) + UDP + lactosyl-N-acylsphingosine <=> beta-D-glucosyl-(1<->1)-ceramide + UDP-alpha-D-galactose  (intracellular)
   Genes: EcDH1_3262

Subsystem: Sphingolipid metabolism